Reactions with no subsystem in Clostridium sp. CAG:7
Subsystem of 1262832.0 (lanl/friendlyNets), a genome-scale metabolic model of Clostridium sp. CAG:7. It holds 158 reactions and 191 genes.

1. FACOAL160(ISO) (rxn05250_c0), EC 6.2.1.3
   fa6 + ATP + CoA -> AMP + fa6coa + PPi  (cytosol)
   Genes: CCY43331.1 or CCY40510.1 or CCY43486.1

2. DNA replication (rxn13783_c0)
   -> DNA replication  (cytosol)
   Genes: (CCY40939.1 and CCY41209.1 and (CCY43519.1 or CCY42992.1 or CCY40922.1) and CCY41331.1 and CCY43446.1 and CCY41201.1 and CCY40765.1 and CCY42993.1 and CCY42321.1 and CCY42005.1 and CCY41193.1 and CCY43445.1 and CCY41207.1 and (CCY42066.1 or CCY42120.1 or CCY42045.1) and CCY44750.1 and CCY42137.1) or CCY40669.1 or CCY44045.1 or CCY44610.1

3. biomass (bio1)
   0.00719528 Mn2+ + 0.0251172 Phosphatidylglycerol dioctadecanoyl + 0.00309563 Stearoyllipoteichoic acid (n=24), linked, unsubstituted + 0.00309563 Stearoyllipoteichoic acid (n=24), linked, glucose substituted + 0.0251172 phosphatidylethanolamine dioctadecanoyl + 0.00719528 Heme + 0.0251172 Stearoylcardiolipin (B. subtilis) + 0.00309563 Stearoyllipoteichoic acid (n=24), linked, N-acetyl-D-glucosamine + 0.00309563 tcam + 0.00719528 Ca2+ + 0.00309563 Stearoyllipoteichoic acid (n=24), linked, D-alanine substituted + 0.00719528 Cl- + 0.0116907 dGTP + 0.00719528 S-Adenosyl-L-methionine + 0.409331 Glycine + 0.176189 L-Phenylalanine + RNA transcription + Protein biosynthesis + 0.00719528 Siroheme + 0.161028 L-Proline + 0.00719528 Calomide + 0.00719528 Tetrahydrofolate + 0.00719528 FAD + 0.0544956 L-Tryptophan + 0.0151845 TTP + 0.0424026 GTP + 0.00309563 glycerol teichoic acid (n=45), linked, unsubstituted + 0.11104 L-Tyrosine + 0.186842 L-Threonine + 0.267561 L-Alanine + 0.00719528 Sulfate + 0.0261242 CTP + 0.261005 L-Glutamine + 41.2914 ATP + 0.00719528 NADP + 0.056954 L-Cysteine + 0.00719528 Fe2+ + 0.00719528 BIOT + 0.193398 L-Arginine + 0.00719528 Putrescine + 0.34746 L-Leucine + 0.00719528 UDP-N-acetylglucosamine + 0.00719528 CoA + 0.00719528 ACP + 0.00719528 Spermidine + 0.148326 L-Aspartate + 0.00719528 TPP + 0.00309563 glycerol teichoic acid (n=45), linked, D-ala substituted + 0.00719528 Mg + 0.00309563 Bactoprenyl diphosphate + 0.00719528 NAD + DNA replication + 0.261005 L-Glutamate + 0.00309563 Peptidoglycan polymer (n subunits) + 0.0151845 dATP + 0.00719528 FMN + 0.00719528 K+ + 0.216753 L-Serine + 0.00719528 GSH + 0.00719528 Zn2+ + 0.00719528 Menaquinone 8 + 0.307716 L-Valine + 0.148326 L-Asparagine + 41.257 H+ + 0.0819482 L-Histidine + 0.113498 L-Methionine + 0.0116907 dCTP + 0.00719528 Riboflavin + 0.270429 L-Isoleucine + 0.0282247 UTP + 0.00719528 5-Methyltetrahydrofolate + 0.00719528 fe3 + 0.323695 L-Lysine + 0.00719528 10-Formyltetrahydrofolate + 0.00309563 glycerol teichoic acid (n=45), linked, glucose substituted + 0.00719528 Ubiquinone-8 + 0.00719528 Co2+ + 0.00719528 Cu2+ + 0.00719528 Pyridoxal phosphate + 0.00719528 2-Demethylmenaquinone 8 -> Biomass + 0.00719528 Cobinamide + 41.2498 Phosphate + 0.00719528 apo-ACP + 0.00719528 Dimethylbenzimidazole + 41.257 ADP + 0.0123825 Peptidoglycan polymer (n-1 subunits) + 45.354 H2O + 0.184897 PPi  (cytosol)

4. Teichoic acid (glucose substituted) export (rxn10195_c0), EC 3.6.3.40
   Prenol-45n teichoic acid-glucose substituted + Peptidoglycan polymer (n-1 subunits) <-> glycerol teichoic acid (n=45), linked, glucose substituted + H+ + Undecaprenylphosphate  (cytosol)
   Genes: (CCY43899.1 or CCY44537.1) and CCY44373.1

5. Teichoic acid (unsubstituted) export (rxn10194_c0), EC 3.6.3.40
   Prenol-45n teichoic acid + Peptidoglycan polymer (n-1 subunits) <-> glycerol teichoic acid (n=45), linked, unsubstituted + H+ + Undecaprenylphosphate  (cytosol)
   Genes: (CCY43899.1 or CCY44537.1) and CCY44373.1

6. Teichoic acid (D-alanine substituted) export (rxn10196_c0), EC 3.6.3.40
   Prenol-45n teichoic acid-alanine substituted + Peptidoglycan polymer (n-1 subunits) <-> glycerol teichoic acid (n=45), linked, D-ala substituted + H+ + Undecaprenylphosphate  (cytosol)
   Genes: (CCY43899.1 or CCY44537.1) and CCY44373.1

7. Peptidoglycan subunit synthesis (rxn10199_c0)
   Undecaprenyl-diphospho-N-acetylmuramoyl--N-acetylglucosamine-L-ala-D-glu-meso-2-6-diaminopimeloyl-D-ala-D-ala + Peptidoglycan polymer (n-1 subunits) <-> Bactoprenyl diphosphate + Peptidoglycan polymer (n subunits)  (cytosol)
   Genes: CCY43322.1 or CCY43515.1 or CCY41374.1 or CCY41376.1

8. aminopeptidase (rxn12637_c0), EC 3.4.13.18
   gly-asp-L + H2O <-> Glycine + L-Aspartate  (cytosol)
   Genes: CCY43287.1 or CCY43835.1 or CCY43835.1 or CCY44324.1 or CCY41353.1

9. Gly-Phe aminopeptidase (rxn12846_c0), EC 3.4.11.2
   Gly-Phe + H2O <-> L-Phenylalanine + Glycine  (cytosol)
   Genes: CCY43287.1 or CCY43835.1 or CCY43835.1 or CCY44324.1 or CCY41353.1

10. aminopeptidase (rxn12641_c0), EC 3.4.13.18
   H2O + L-alanylglycine <-> L-Alanine + Glycine  (cytosol)
   Genes: CCY43287.1 or CCY43835.1 or CCY43835.1 or CCY44324.1 or CCY41353.1

11. Gly-Try aminopeptidase (rxn12847_c0), EC 3.4.11.2
   Gly-Tyr + H2O <-> L-Tyrosine + Glycine  (cytosol)
   Genes: CCY43287.1 or CCY43835.1 or CCY43835.1 or CCY44324.1 or CCY41353.1

12. aminopeptidase (rxn12646_c0), EC 3.4.13.18
   Gly-Gln + H2O <-> Glycine + L-Glutamine  (cytosol)
   Genes: CCY43287.1 or CCY43835.1 or CCY43835.1 or CCY44324.1 or CCY41353.1

13. Gly-Cys aminopeptidase (rxn12844_c0), EC 3.4.11.2
   Gly-Cys + H2O <-> Glycine + L-Cysteine  (cytosol)
   Genes: CCY43287.1 or CCY43835.1 or CCY43835.1 or CCY44324.1 or CCY41353.1

14. methionyl aminopeptidase (rxn12634_c0)
   gly-glu-L + H2O <-> L-Glutamate + Glycine  (cytosol)
   Genes: CCY43287.1 or CCY43835.1 or CCY43835.1 or CCY44324.1 or CCY41353.1

15. 10-Formyltetrahydrofolate:L-glutamate ligase (ADP-forming) (rxn01210_c0), EC 6.3.2.12, 6.3.2.17
   10-Formyltetrahydrofolate + ATP + L-Glutamate -> 10-Formyl-THF-L-glutamate + ADP + Phosphate + H+  (cytosol)
   Genes: CCY42363.1 and CCY42363.1

16. methionyl aminopeptidase (rxn12640_c0)
   H2O + ala-L-glu-L <-> L-Glutamate + L-Alanine  (cytosol)
   Genes: CCY43287.1 or CCY43835.1 or CCY43835.1 or CCY44324.1 or CCY41353.1

17. methionyl aminopeptidase (rxn12644_c0)
   H2O + ala-L-Thr-L <-> L-Threonine + L-Alanine  (cytosol)
   Genes: CCY43287.1 or CCY43835.1 or CCY43835.1 or CCY44324.1 or CCY41353.1

18. aminopeptidase (rxn12639_c0), EC 3.4.13.18
   Ala-Gln + H2O <-> L-Alanine + L-Glutamine  (cytosol)
   Genes: CCY43287.1 or CCY43835.1 or CCY43835.1 or CCY44324.1 or CCY41353.1

19. aminopeptidase (rxn12633_c0), EC 3.4.13.18
   H2O + ala-L-asp-L <-> L-Alanine + L-Aspartate  (cytosol)
   Genes: CCY43287.1 or CCY43835.1 or CCY43835.1 or CCY44324.1 or CCY41353.1

20. aminopeptidase (rxn12642_c0), EC 3.4.13.18
   Ala-His + H2O <-> L-Alanine + L-Histidine  (cytosol)
   Genes: CCY43287.1 or CCY43835.1 or CCY43835.1 or CCY44324.1 or CCY41353.1

21. methionyl aminopeptidase (rxn12636_c0)
   met-L-ala-L + H2O + H+ <-> L-Alanine + L-Methionine  (cytosol)
   Genes: CCY43287.1 or CCY43835.1 or CCY43835.1 or CCY44324.1 or CCY41353.1

22. aminopeptidase (rxn12635_c0), EC 3.4.13.18
   H2O + Gly-Met <-> Glycine + L-Methionine  (cytosol)
   Genes: CCY43287.1 or CCY43835.1 or CCY43835.1 or CCY44324.1 or CCY41353.1

23. Gly-Leu aminopeptidase (rxn12845_c0), EC 3.4.11.2
   Gly-Leu + H2O <-> Glycine + L-Leucine  (cytosol)
   Genes: CCY43287.1 or CCY43835.1 or CCY43835.1 or CCY44324.1 or CCY41353.1

24. methionyl aminopeptidase (rxn12645_c0)
   H2O + gly-asn-L <-> Glycine + L-Asparagine  (cytosol)
   Genes: CCY43287.1 or CCY43835.1 or CCY43835.1 or CCY44324.1 or CCY41353.1

25. 1-tetradecanoyl-sn-glycerol 3-phosphate O-acyltransferase (n-C14:0) (rxn08084_c0), EC 2.3.1.51
   Myristoyl-ACP + 1-tetradecanoyl-sn-glycerol 3-phosphate + H+ -> ACP + 1,2-ditetradecanoyl-sn-glycerol 3-phosphate  (cytosol)
   Genes: CCY41648.1

26. acyl-[acyl-carrier-protein] synthetase  (n-C16:1) (rxn08017_c0), EC 6.2.1.20
   hexadecenoate + ATP + ACP -> Hexadecenoyl-ACP + PPi + AMP + 2 H+  (cytosol)
   Genes: CCY44756.1 or CCY42019.1

27. laurate-[acyl-carrier-protein] ligase (rxn08020_c0), EC 6.2.1.20
   ddca + ATP + ACP -> PPi + AMP + H+ + Dodecanoyl-ACP  (cytosol)
   Genes: CCY44756.1 or CCY42019.1

28. glycerol-3-phosphate acyltransferase (C12:0) (rxn08546_c0), EC 2.3.1.15
   Glycerol-3-phosphate + Dodecanoyl-ACP -> 1-dodecanoyl-sn-glycerol 3-phosphate + ACP  (cytosol)
   Genes: CCY44756.1 or CCY42019.1

29. acyl-[acyl-carrier-protein] synthetase  (n-C14:1) (rxn08015_c0), EC 6.2.1.20
   tetradecenoate + ATP + ACP -> PPi + AMP + 2 H+ + Tetradecenoyl-ACP  (cytosol)
   Genes: CCY44756.1 or CCY42019.1

30. glycerol-3-phosphate acyltransferase (C14:1) (rxn08548_c0), EC 2.3.1.15
   Tetradecenoyl-ACP + 2 H+ + Glycerol-3-phosphate -> 1-tetradec-7-enoyl-sn-glycerol 3-phosphate + ACP  (cytosol)
   Genes: CCY44756.1 or CCY42019.1

31. CDP-diacylglycerol synthetase (n-C14:0) (rxn08307_c0), EC 2.7.7.41
   CTP + 1,2-ditetradecanoyl-sn-glycerol 3-phosphate -> PPi + H+ + CDP-1,2-ditetradecanoylglycerol  (cytosol)
   Genes: CCY44606.1

32. Phosphatidylglycerol synthase (n-C14:0) (rxn09109_c0), EC 2.7.8.5
   CDP-1,2-ditetradecanoylglycerol + Glycerol-3-phosphate <-> Phosphatidylglycerophosphate ditetradecanoyl + CMP  (cytosol)
   Genes: CCY41062.1

33. isohexadecanoyl-phosphatidate cytidylyltransferase (rxn10225_c0), EC 2.7.7.41
   1,2-diisohexadecanoyl-sn-glycerol 3-phosphate + CTP -> CDP-1,2-diisohexadecanoylglycerol + PPi + H+  (cytosol)
   Genes: CCY44606.1

34. isohexadecanoyl-CDPdiacylglycerol:sn-glycerol-3-phosphate 3-phosphatidyltransferase (rxn10264_c0), EC 2.7.8.5
   Glycerol-3-phosphate + CDP-1,2-diisohexadecanoylglycerol <-> Diisohexadecanoylphosphatidylglycerophosphate + CMP  (cytosol)
   Genes: CCY41062.1

35. 12-methyl-3-hydroxy-tetra-decanoyl-ACP hydro-lyase (rxn05377_c0), EC 4.2.1.0
   12-methyl-3-hydroxy-tetra-decanoyl-ACP <-> 12-methyl-trans-tetra-dec-2-enoyl-ACP + H2O  (cytosol)
   Genes: CCY44762.1

36. Lactose galactohydrolase (rxn00816_c0), EC 3.2.1.108, 3.2.1.23
   LACT + H2O <-> D-Glucose + Galactose  (cytosol)
   Genes: CCY42149.1 or CCY42151.1 or CCY42218.1

37. Amylomaltase (maltohexaose) (rxn08129_c0), EC 2.4.1.25
   Maltose + Maltohexaose <-> Maltoheptaose + D-Glucose  (cytosol)
   Genes: CCY41387.1 or CCY41945.1

38. CDP-diacylglycerol synthetase (n-C14:1) (rxn08308_c0), EC 2.7.7.41
   1,2-ditetradec-7-enoyl-sn-glycerol 3-phosphate + CTP -> CDP-1,2-ditetradec-7-enoylglycerol + PPi + H+  (cytosol)
   Genes: CCY44606.1

39. Phosphatidylglycerol synthase (n-C14:1) (rxn09110_c0), EC 2.7.8.5
   Glycerol-3-phosphate + CDP-1,2-ditetradec-7-enoylglycerol <-> Phosphatidylglycerophosphate ditetradec-7-enoyl + CMP  (cytosol)
   Genes: CCY41062.1

40. O3-acetyl-L-serine:thiosulfate 2-amino-2-carboxyethyltransferase (reducing, L-cysteine-forming) (rxn05733_c0), EC 2.5.1.47, 2.5.1.49
   H2S2O3 + O-Acetyl-L-serine + trdrd -> Acetate + Sulfite + H+ + L-Cysteine + trdox  (cytosol)
   Genes: CCY44771.1

41. citrate oxaloacetate-lyase (forming acetate from the pro-S carboxymethyl group of citrate) (rxn00265_c0), EC 4.1.3.6
   Citrate <-> Acetate + Oxaloacetate  (cytosol)
   Genes: CCY41746.1 or CCY43974.1 or CCY43975.1 or CCY43976.1 or CCY41747.1 or CCY43973.1

42. Glycerophosphodiester phosphodiesterase (Glycerophosphoglycerol) (rxn08669_c0), EC 3.1.4.46
   Glycerophosphoglycerol + H2O -> Glycerol + H+ + Glycerol-3-phosphate  (cytosol)
   Genes: CCY44527.1 or CCY41564.1

43. isopentadecanoyl-CDPdiacylglycerol:sn-glycerol-3-phosphate 3-phosphatidyltransferase (rxn10262_c0), EC 2.7.8.5
   Glycerol-3-phosphate + CDP-1,2-diisopentadecanoylglycerol <-> Diisopentadecanoylphosphatidylglycerophosphate + CMP  (cytosol)
   Genes: CCY41062.1

44. anteisopentadecanoyl-CDPdiacylglycerol:sn-glycerol-3-phosphate 3-phosphatidyltransferase (rxn10263_c0), EC 2.7.8.5
   CDP-1,2-dianteisopentadecanoylglycerol + Glycerol-3-phosphate <-> Dianteisopentadecanoylphosphatidylglycerophosphate + CMP  (cytosol)
   Genes: CCY41062.1

45. Phosphatidylglycerol synthase (n-C16:0) (rxn09111_c0), EC 2.7.8.5
   CDP-1,2-dihexadecanoylglycerol + Glycerol-3-phosphate <-> Phosphatidylglycerophosphate dihexadecanoyl + CMP  (cytosol)
   Genes: CCY41062.1

46. Phosphatidylglycerol synthase (n-C18:1) (rxn09114_c0), EC 2.7.8.5
   CDP-1,2-dioctadec-11-enoylglycerol + Glycerol-3-phosphate <-> Phosphatidylglycerophosphate dioctadec-11-enoyl + CMP  (cytosol)
   Genes: CCY41062.1

47. Phosphatidylglycerol synthase (n-C18:0) (rxn09113_c0), EC 2.7.8.5
   Glycerol-3-phosphate + CDP-1,2-dioctadecanoylglycerol <-> Phosphatidylglycerophosphate dioctadecanoyl + CMP  (cytosol)
   Genes: CCY41062.1

48. phosphatidylglycerol phosphate phosphatase (n-C18:0) (rxn09106_c0), EC 3.1.3.27
   H2O + Phosphatidylglycerophosphate dioctadecanoyl -> Phosphate + H+ + Phosphatidylglycerol dioctadecanoyl  (cytosol)

49. stearoyl-cardiolipin synthase (rxn10336_c0)
   2 Phosphatidylglycerol dioctadecanoyl -> Glycerol + Stearoylcardiolipin (B. subtilis)  (cytosol)

50. Glycerophosphodiester phosphodiesterase (Glycerophosphoserine) (rxn08668_c0), EC 3.1.4.46
   Glycerophosphoserine + H2O <-> L-Serine + H+ + Glycerol-3-phosphate  (cytosol)
   Genes: CCY44527.1 or CCY41564.1

51. Phosphatidylserine syntase (n-C18:0) (rxn09210_c0), EC 2.7.8.8
   L-Serine + CDP-1,2-dioctadecanoylglycerol -> CMP + 2 H+ + phosphatidylserine dioctadecanoyl  (cytosol)

52. Phosphatidylserine decarboxylase (n-C18:0) (rxn09202_c0), EC 4.1.1.65
   phosphatidylserine dioctadecanoyl + 2 H+ -> CO2 + phosphatidylethanolamine dioctadecanoyl  (cytosol)

53. anteisoheptadecanoyl-CDPdiacylglycerol:sn-glycerol-3-phosphate 3-phosphatidyltransferase (rxn10260_c0), EC 2.7.8.5
   Glycerol-3-phosphate + CDP-1,2-dianteisoheptadecanoylglycerol <-> Dianteisoheptadecanoylphosphatidylglycerophosphate + CMP  (cytosol)
   Genes: CCY41062.1

54. isoheptadecanoyl-CDPdiacylglycerol:sn-glycerol-3-phosphate 3-phosphatidyltransferase (rxn10259_c0), EC 2.7.8.5
   CDP-1,2-diisoheptadecanoylglycerol + Glycerol-3-phosphate <-> Diisoheptadecanoylphosphatidylglycerophosphate + CMP  (cytosol)
   Genes: CCY41062.1

55. glycerol-3-phosphate acyltransferase (C16:0) (rxn08549_c0), EC 2.3.1.15
   Palmitoyl-ACP + 2 H+ + Glycerol-3-phosphate -> 1-hexadecanoyl-sn-glycerol 3-phosphate + ACP  (cytosol)
   Genes: CCY44756.1 or CCY42019.1

56. isotetradecanoyl-CDPdiacylglycerol:sn-glycerol-3-phosphate 3-phosphatidyltransferase (rxn10261_c0), EC 2.7.8.5
   Glycerol-3-phosphate + CDP-1,2-diisotetradecanoylglycerol <-> Diisotetradecanoylphosphatidylglycerophosphate + CMP  (cytosol)
   Genes: CCY41062.1

57. Phosphatidylglycerol synthase (n-C12:0) (rxn09108_c0), EC 2.7.8.5
   Glycerol-3-phosphate + CDP-1,2-didodecanoylglycerol <-> Phosphatidylglycerophosphate didodecanoyl + CMP  (cytosol)
   Genes: CCY41062.1

58. Phosphatidylglycerol synthase (n-C16:1) (rxn09112_c0), EC 2.7.8.5
   Glycerol-3-phosphate + CDP-1,2-dihexadec-9-enoylglycerol <-> Phosphatidylglycerophosphate dihexadec-9-enoyl + CMP  (cytosol)
   Genes: CCY41062.1

59. 7-methyl-3-hydroxy-octanoyl-ACP hydro-lyase (rxn05390_c0), EC 4.2.1.0
   7-methyl-3-hydroxy-octanoyl-ACP <-> 7-methyl-trans-oct-2-enoyl-ACP + H2O  (cytosol)
   Genes: CCY44762.1

60. NAD kinase (dTTP) (rxn10060_c0), EC 2.7.1.23
   TTP + NAD -> dTDP + NADP + H+  (cytosol)
   Genes: CCY40120.1

61. methionyl aminopeptidase (rxn12638_c0)
   gly-pro-L + H2O -> Glycine + L-Proline  (cytosol)
   Genes: CCY43287.1 or CCY43835.1 or CCY43835.1 or CCY44324.1 or CCY41353.1

62. (S)-2-methylbutanoyl-CoA:oxygen 2,3-oxidoreductase (rxn02268_c0), EC 1.3.99.2
   2 2-Methylbutyryl-CoA + O2 -> 2 Tiglyl-CoA + 2 H2O  (cytosol)
   Genes: CCY40489.1

63. FACOAL150(anteiso) (rxn05248_c0), EC 6.2.1.3
   fa4 + ATP + CoA -> fa4coa + PPi + AMP  (cytosol)
   Genes: CCY43331.1 or CCY40510.1 or CCY43486.1

64. isotetradecanoyl-phosphatidate cytidylyltransferase (rxn10222_c0), EC 2.7.7.41
   1,2-diisotetradecanoyl-sn-glycerol 3-phosphate + CTP -> CDP-1,2-diisotetradecanoylglycerol + PPi + H+  (cytosol)
   Genes: CCY44606.1

65. lactate oxidation (rxn08792_c0), EC 1.1.2.3
   L-Lactate + Ubiquinone-8 -> Ubiquinol-8 + Pyruvate  (cytosol)
   Genes: CCY39725.1

66. UTP:pyruvate 2-O-phosphotransferase (rxn00460_c0), EC 2.7.1.40
   UTP + Pyruvate -> UDP + Phosphoenolpyruvate + H+  (cytosol)
   Genes: CCY44683.1 or CCY44682.1

67. pyruvate ferredoxin oxidoreductase (rxn05938_c0), EC 1.2.7.1
   Reducedferredoxin + CO2 + Acetyl-CoA + H+ <-> Oxidizedferredoxin + CoA + Pyruvate  (cytosol)
   Genes: CCY44235.1 or CCY44452.1 or CCY41361.1

68. CTP:pyruvate 2-O-phosphotransferase (rxn00411_c0), EC 2.7.1.40
   Pyruvate + CTP -> Phosphoenolpyruvate + H+ + CDP  (cytosol)
   Genes: CCY44683.1 or CCY44682.1

69. pyruvate carboxylase (rxn11274_c0)
   H2O + ATP + CO2 + Pyruvate -> ADP + Phosphate + Oxaloacetate + 2 H+  (cytosol)

70. 3-(indol-3-yl)pyruvate:ferredoxin oxidoreductase (decarboxylating,CoA-indole-acetylating) (rxn07193_c0), EC 1.2.7.8
   Indolepyruvate + CoA + Oxidizedferredoxin <-> S-2-(Indol-3-yl)acetyl-CoA + CO2 + Reducedferredoxin  (cytosol)
   Genes: CCY44349.1 or CCY44348.1

71. Undecaprenyl-diphospho-N-acetylmuramoyl-(N-acetylglucosamine)- (rxn03406_c0), EC 6.3.1.2
   Undecaprenyl-diphospho-N-acetylmuramoyl-(N-acetylglucosamine)-L-alanyl-D-glutamyl-L-lysyl-D-alanyl-D-alanine + ATP + NH3 -> Undecaprenyl-diphospho-N-acetylmuramoyl-(N-acetylglucosamine)-L-alanyl-D-glutaminyl-L-lysyl-D-alanyl-D-alanine + ADP + Phosphate + H+  (cytosol)
   Genes: CCY42968.1

72. guanylate kinase (GMP:dATP) (rxn09562_c0)
   H+ + dATP + GMP <-> GDP + dADP  (cytosol)
   Genes: CCY41059.1

73. 6-methyl-3-hydroxy-octanoyl-ACP hydro-lyase (rxn05365_c0), EC 4.2.1.0
   6-methyl-3-hydroxy-octanoyl-ACP <-> 6-methyl-trans-oct-2-enoyl-ACP + H2O  (cytosol)
   Genes: CCY44762.1

74. RNA transcription (rxn13784_c0)
   -> RNA transcription  (cytosol)
   Genes: (CCY44560.1 or CCY44561.1) and CCY41212.1 and CCY42021.1 and (CCY43709.1 or CCY40670.1 or CCY43693.1 or CCY42796.1) and CCY44320.1 and (CCY44560.1 or CCY44561.1) and CCY41701.1

75. murein D,D-carboxypeptidase (murein5p4p) (periplasm) (rxn08893_c0), EC 3.4.16.4
   two linked disacharide pentapeptide and tetrapeptide murein units (uncrosslinked, middle of chain) + H2O <-> D-Alanine + two linked disacharide tetrapeptide murein units (uncrosslinked, middle of chain)  (cytosol)
   Genes: CCY44122.1 or CCY42768.1 or CCY42061.1 or CCY42118.1 or CCY42714.1 or CCY41265.1

76. murein D,D-carboxypeptidase (murein5px4p) (periplasm) (rxn08890_c0), EC 3.4.16.4
   two disacharide linked murein units, pentapeptide crosslinked tetrapeptide (A2pm->D-ala) (middle of chain) + H2O <-> D-Alanine + two disacharide linked murein units, tetrapeptide corsslinked tetrapeptide (A2pm->D-ala) (middle of chain)  (cytosol)
   Genes: CCY44122.1 or CCY42768.1 or CCY42061.1 or CCY42118.1 or CCY42714.1 or CCY41265.1

77. D-alanine-poly(phosphoribitol) ligase (rxn10191_c0), EC 6.1.1.13
   45 ATP + 45 D-Alanine + Prenol-45n teichoic acid -> 45 PPi + 45 AMP + 90 H+ + Prenol-45n teichoic acid-alanine substituted  (cytosol)

78. stearoyl-lipoteichoic acid synthesis (n=24), unlinked, D-alanine substituted (rxn10318_c0)
   24 ATP + 24 D-Alanine + Stearoyllipoteichoic acid (n=24), linked, unsubstituted -> 24 PPi + 24 AMP + 48 H+ + Stearoyllipoteichoic acid (n=24), linked, D-alanine substituted  (cytosol)

79. murein D,D-endopeptidase (murein4px4p) (periplasm) (rxn08895_c0)
   two disacharide linked murein units, tetrapeptide corsslinked tetrapeptide (A2pm->D-ala) (middle of chain) + H2O <-> two linked disacharide tetrapeptide murein units (uncrosslinked, middle of chain)  (cytosol)
   Genes: CCY44122.1 or CCY42768.1 or CCY42061.1 or CCY42118.1 or CCY42714.1 or CCY41265.1

80. 3-hydroxyacyl-[acyl-carrier-protein] dehydratase (n-C18:1) (rxn07980_c0), EC 4.2.1.61
   (R)-3-hydroxy-cis-vacc-11-enoyl-[acyl-carrier protein] <-> trans-3-cis-11-vacceoyl-[acyl-carrier protein] + H2O  (cytosol)
   Genes: CCY44762.1

81. CDP-diacylglycerol synthetase (n-C12:0) (rxn08306_c0), EC 2.7.7.41
   1,2-didodecanoyl-sn-glycerol 3-phosphate + CTP -> CDP-1,2-didodecanoylglycerol + PPi + H+  (cytosol)
   Genes: CCY44606.1

82. aminopeptidase (rxn12643_c0), EC 3.4.13.18
   Ala-Leu + H2O -> L-Alanine + L-Leucine  (cytosol)
   Genes: CCY43287.1 or CCY43835.1 or CCY43835.1 or CCY44324.1 or CCY41353.1

83. FACOAL170(anteiso) (rxn05251_c0), EC 6.2.1.3
   fa12 + ATP + CoA -> fa12coa + PPi + AMP  (cytosol)
   Genes: CCY43331.1 or CCY40510.1 or CCY43486.1

84. Protein biosynthesis (rxn13782_c0)
   -> Protein biosynthesis  (cytosol)
   Genes: CCY44546.1 or CCY41765.1 or CCY40782.1 or CCY44549.1 or (CCY44304.1 and CCY43260.1 and CCY40921.1 and CCY39804.1 and CCY44547.1 and CCY44492.1 and CCY44286.1 and CCY44328.1 and CCY44330.1 and CCY42259.1 and CCY44108.1 and CCY44739.1 and CCY44322.1 and (CCY42543.1 or CCY44303.1) and CCY44488.1 and CCY42012.1 and CCY44107.1 and CCY44491.1 and CCY44496.1 and CCY42546.1 and CCY44495.1 and CCY42367.1 and CCY42676.1 and CCY41850.1 and CCY42547.1 and CCY41211.1 and CCY40788.1 and CCY41089.1 and CCY44493.1 and CCY42544.1 and CCY44658.1 and CCY44327.1 and CCY41007.1 and CCY44494.1 and CCY40725.1 and CCY41043.1 and CCY44489.1 and CCY42316.1 and CCY42001.1 and CCY44486.1 and CCY42077.1 and CCY44548.1 and CCY44331.1 and CCY43335.1 and CCY40923.1 and CCY40380.1 and CCY43982.1 and CCY44329.1 and CCY44319.1 and CCY44321.1 and CCY43984.1 and CCY44459.1 and CCY41069.1 and CCY40373.1 and CCY44490.1 and CCY42298.1 and CCY44487.1 and CCY44288.1)

85. polyphosphate kinase (rxn09176_c0), EC 2.7.4.1
   ATP + Phosphate <-> ADP + PPi  (cytosol)
   Genes: CCY41652.1

86. dTDP-6-deoxy-L-mannose:NADP+ 4-oxidoreductase (rxn03269_c0), EC 1.1.1.133
   GDP-L-rhamnose + NADP <-> GDP-4-oxo-L-rhamnose + NADPH + H+  (cytosol)
   Genes: CCY44420.1

87. CDP-diacylglycerol synthetase (n-C16:1) (rxn08310_c0), EC 2.7.7.41
   1,2-dihexadec-9-enoyl-sn-glycerol 3-phosphate + CTP -> CDP-1,2-dihexadec-9-enoylglycerol + PPi + H+  (cytosol)
   Genes: CCY44606.1

88. anteisopentadecanoyl-phosphatidate cytidylyltransferase (rxn10224_c0), EC 2.7.7.41
   1,2-dianteisopentadecanoyl-sn-glycerol 3-phosphate + CTP -> PPi + H+ + CDP-1,2-dianteisopentadecanoylglycerol  (cytosol)
   Genes: CCY44606.1

89. N-Acetyl-D-glucosamine(anhydrous)N-Acetylmuramyl-tripeptide amidase (rxn08073_c0)
   N-Acetyl-D-glucosamine(anhydrous)N-Acetylmuramyl-tripeptide + H2O <-> L-alanine-D-glutamate-meso-2,6-diaminoheptanedioate + N-Acetyl-D-glucosamine(anhydrous)N-Acetylmuramic acid  (cytosol)
   Genes: CCY42976.1 or CCY39555.1 or CCY40841.1 or CCY40792.1 or CCY42231.1 or CCY42227.1

90. anhydrous-N-Acetylmuramyl-tripeptide amidase (rxn08123_c0)
   1,6-anhydrous-N-Acetylmuramyl-tripeptide + H2O <-> 1,6-anhydrous-N-Acetylmuramate + L-alanine-D-glutamate-meso-2,6-diaminoheptanedioate  (cytosol)
   Genes: CCY42976.1 or CCY39555.1 or CCY40841.1 or CCY40792.1 or CCY42231.1 or CCY42227.1

91. anhydrous-N-Acetylmuramyl-tetrapeptide amidase (rxn08124_c0)
   1,6-anhydrous-N-Acetylmuramyl-tetrapeptide + H2O <-> L-alanine-D-glutamate-meso-2,6-diaminoheptanedioate-D-alanine + 1,6-anhydrous-N-Acetylmuramate  (cytosol)
   Genes: CCY42976.1 or CCY39555.1 or CCY40841.1 or CCY40792.1 or CCY42231.1 or CCY42227.1

92. N-Acetyl-D-glucosamine(anhydrous)N-Acetylmuramyl-tetrapeptide amidase (rxn08076_c0)
   N-Acetyl-D-glucosamine(anhydrous)N-Acetylmuramyl-tetrapeptide + H2O <-> L-alanine-D-glutamate-meso-2,6-diaminoheptanedioate-D-alanine + N-Acetyl-D-glucosamine(anhydrous)N-Acetylmuramic acid  (cytosol)
   Genes: CCY42976.1 or CCY39555.1 or CCY40841.1 or CCY40792.1 or CCY42231.1 or CCY42227.1

93. fatty-acid--CoA ligase (hexadecenoate), peroxisomal (rxn09450_c0)
   ATP + CoA + hexadecenoate -> Hexadecenoyl-CoA + PPi + AMP  (cytosol)
   Genes: CCY43331.1 or CCY40510.1 or CCY43486.1

94. 1-Deoxy-D-xylulose kinase (rxn08380_c0), EC 2.7.1.-
   1-Deoxy-D-xylulose + ATP -> ADP + H+ + 1-deoxy-D-xylulose5-phosphate  (cytosol)
   Genes: CCY43850.1

95. ATP:D-fructose 6-phosphotransferase (rxn00547_c0), EC 2.7.1.1, 2.7.1.4
   D-Fructose + ATP -> ADP + H+ + D-fructose-6-phosphate  (cytosol)
   Genes: CCY41077.1

96. D-glucose-6-phosphate aldose-ketose-isomerase (rxn00558_c0), EC 5.3.1.9
   D-glucose-6-phosphate <-> D-fructose-6-phosphate  (cytosol)
   Genes: CCY43602.1

97. 1-octadec-7-enoyl-sn-glycerol 3-phosphate O-acyltransferase (n-C18:1) (rxn08089_c0), EC 2.3.1.51
   Octadecenoyl-ACP + 1-octadec-11-enoyl-sn-glycerol 3-phosphate + H+ -> 1,2-dioctadec-11-enoyl-sn-glycerol 3-phosphate + ACP  (cytosol)
   Genes: CCY41648.1

98. CDP-diacylglycerol synthetase (n-C18:1) (rxn08312_c0), EC 2.7.7.41
   CTP + 1,2-dioctadec-11-enoyl-sn-glycerol 3-phosphate -> PPi + H+ + CDP-1,2-dioctadec-11-enoylglycerol  (cytosol)
   Genes: CCY44606.1

99. 13-methyl-3-hydroxy-tetra-decanoyl-ACP hydro-lyase (rxn05402_c0), EC 4.2.1.0
   13-methyl-3-hydroxy-tetra-decanoyl-ACP <-> 13-methyl-trans-tetra-dec-2-enoyl-ACP + H2O  (cytosol)
   Genes: CCY44762.1

100. anteisoheptadecanoyl-phosphatidate cytidylyltransferase (rxn10221_c0), EC 2.7.7.41
   1,2-dianteisoheptadecanoyl-sn-glycerol 3-phosphate + CTP -> CDP-1,2-dianteisoheptadecanoylglycerol + PPi + H+  (cytosol)
   Genes: CCY44606.1

101. 3-hydroxyacyl-[acyl-carrier-protein] dehydratase (n-C18:0) (rxn07979_c0), EC 4.2.1.61
   R-3-Hydroxyoctadecanoyl-acyl-carrierprotein- <-> trans-octadec-2-enoyl-[acyl-carrier protein] + H2O  (cytosol)
   Genes: CCY44762.1

102. Trimethylamine N-oxide reductase (demethylmenaquinol 8) (rxn09315_c0)
   (CH3)3NO + 2-Demethylmenaquinol 8 + H+ <-> (CH3)3N + 2-Demethylmenaquinone 8 + H2O  (cytosol)
   Genes: CCY41310.1 or CCY41312.1 or CCY40969.1

103. Dimethyl sulfoxide reductase (Demethylmenaquinol 8) (rxn08356_c0)
   DMSO + 2-Demethylmenaquinol 8 <-> H2O + Methyl sulfide + 2-Demethylmenaquinone 8  (cytosol)
   Genes: CCY41310.1 or CCY41312.1 or CCY40969.1

104. Dimethyl sulfoxide reductase (Menaquinol 8) (rxn08354_c0)
   DMSO + Menaquinol 8 <-> Methyl sulfide + H2O + Menaquinone 8  (cytosol)
   Genes: CCY41310.1 or CCY41312.1 or CCY40969.1

105. L-Lactate dehydrogenase (menaquinone) (rxn08793_c0), EC 1.1.2.3
   Menaquinone 8 + L-Lactate -> Menaquinol 8 + Pyruvate  (cytosol)
   Genes: CCY39725.1

106. S-adenosylmethione:2-demethylmenaquinone methyltransferase (rxn10094_c0)
   S-Adenosyl-L-methionine + 2-Demethylmenaquinone 8 -> S-Adenosyl-homocysteine + H+ + Menaquinone 8  (cytosol)

107. Cobalt-precorrin-2 C(20)-methyltransferase (rxn04046_c0), EC 2.1.1.151
   S-Adenosyl-L-methionine + 2 H+ + Cobalt-precorrin 2 <-> Cobalt-precorrin 3 + S-Adenosyl-homocysteine  (cytosol)
   Genes: CCY43852.1

108. 3-Oxooctodecanoyl-ACP:malonyl-[acyl-carrier-protein] C-acyltransferase (decarboxylating) (rxn05460_c0), EC 2.3.1.0
   hexadecanoyl-acp + Malonyl-acyl-carrierprotein- -> CO2 + ACP + 3-Oxooctodecanoyl-ACP  (cytosol)
   Genes: CCY44760.1

109. 3-Hydroxyoctodecanoyl-ACP:NADP+ oxidoreductase (rxn05461_c0), EC 1.1.1.0
   3-Oxooctodecanoyl-ACP + NADPH + H+ <-> 3-Hydroxyoctodecanoyl-ACP + NADP  (cytosol)
   Genes: CCY44759.1

110. trans-Octodec-2-enoyl-ACP hydro-lyase (rxn05462_c0), EC 4.2.1.0
   3-Hydroxyoctodecanoyl-ACP <-> trans-Octodec-2-enoyl-ACP + H2O  (cytosol)
   Genes: CCY44762.1

111. 9-methyl-3-hydroxy-decanoyl-ACP hydro-lyase (rxn05394_c0), EC 4.2.1.0
   9-methyl-3-hydroxy-decanoyl-ACP <-> 9-methyl-trans-dec-2-enoyl-ACP + H2O  (cytosol)
   Genes: CCY44762.1

112. FACOAL140(ISO) (rxn05247_c0), EC 6.2.1.3
   fa1 + ATP + CoA -> fa1coa + PPi + AMP  (cytosol)
   Genes: CCY43331.1 or CCY40510.1 or CCY43486.1

113. CDP-diacylglycerol synthetase (n-C16:0) (rxn08309_c0), EC 2.7.7.41
   1,2-dihexadecanoyl-sn-glycerol 3-phosphate + CTP -> PPi + H+ + CDP-1,2-dihexadecanoylglycerol  (cytosol)
   Genes: CCY44606.1

114. PPTT (rxn03892_c0), EC 2.5.1.-, 2.5.1.33
   Isopentenyldiphosphate + pendp -> PPi + H+ + all-trans-Hexaprenyl diphosphate  (cytosol)
   Genes: CCY43649.1

115. trans-hexaprenyltranstransferase (rxn03891_c0), EC 2.5.1.-, 2.5.1.30
   Isopentenyldiphosphate + all-trans-Hexaprenyl diphosphate -> all-trans-Heptaprenyl diphosphate + PPi + H+  (cytosol)
   Genes: CCY43649.1

116. rxn12008 (rxn12008_c0), EC 2.5.1.-
   Isopentenyldiphosphate + all-trans-Heptaprenyl diphosphate -> Farnesylfarnesylgeraniol + PPi + H+  (cytosol)

117. FACOAL170(ISO) (rxn05252_c0), EC 6.2.1.3
   fa11 + ATP + CoA -> fa11coa + PPi + AMP  (cytosol)
   Genes: CCY43331.1 or CCY40510.1 or CCY43486.1

118. FACOAL150(ISO) (rxn05249_c0), EC 6.2.1.3
   fa3 + ATP + CoA -> fa3coa + PPi + AMP  (cytosol)
   Genes: CCY43331.1 or CCY40510.1 or CCY43486.1

119. isopentadecanoyl-phosphatidate cytidylyltransferase (rxn10223_c0), EC 2.7.7.41
   1,2-diisopentadecanoyl-sn-glycerol 3-phosphate + CTP -> PPi + H+ + CDP-1,2-diisopentadecanoylglycerol  (cytosol)
   Genes: CCY44606.1

120. murein D,D-endopeptidase (murein4px4px4p) (periplasm) (rxn08898_c0)
   three disacharide linked murein units (tetrapeptide crosslinked tetrapeptide (A2pm->D-ala) & tetrapeptide corsslinked tetrapeptide (A2pm->D-ala)) (middle of chain) + H2O <-> three disacharide linked murein units (tetrapeptide crosslinked tetrapeptide (A2pm->D-ala), one uncrosslinked tetrapaptide) (middle of chain)  (cytosol)
   Genes: CCY44122.1 or CCY42768.1 or CCY42061.1 or CCY42118.1 or CCY42714.1 or CCY41265.1

121. Undecaprenyl-diphospho-N-acetylmuramoyl-(N-acetylglucosamine)- (rxn03409_c0), EC 6.3.1.2
   ATP + NH3 + Undecaprenyl-diphospho-N-acetylmuramoyl--N-acetylglucosamine-L-ala-D-glu-meso-2-6-diaminopimeloyl-D-ala-D-ala -> Undecaprenyl-diphospho-N-acetylmuramoyl-(N-acetylglucosamine)-L-alanyl-D-glutaminyl-meso-2,6-diaminopimeloyl-D-alanyl-D-alanine + ADP + Phosphate + H+  (cytosol)
   Genes: CCY42968.1

122. Maltodextrin phosphorylase (maltohexaose) (rxn08942_c0)
   Phosphate + Maltohexaose <-> Glucose-1-phosphate + Maltopentaose  (cytosol)
   Genes: CCY41390.1 or CCY44659.1

123. Maltodextrin phosphorylase (maltopentaose) (rxn08941_c0)
   Maltopentaose + Phosphate <-> Glucose-1-phosphate + Maltotetraose  (cytosol)
   Genes: CCY41390.1 or CCY44659.1

124. 1,4-alpha-glucan-branching enzyme (rxn05740_c0)
   Phosphate + Glycogen <-> Glucose-1-phosphate + glycogen(n-1)  (cytosol)
   Genes: CCY41390.1 or CCY44659.1

125. glycogen synthase (ADPGlc) (rxn08615_c0), EC 2.4.1.21
   glycogen(n-1) + ADPglucose <-> Glycogen + ADP  (cytosol)
   Genes: CCY40189.1

126. 3-hydroxyacyl-[acyl-carrier-protein] dehydratase (n-C14:1) (rxn07977_c0), EC 4.2.1.61
   (R)-3-hydroxy-cis-myristol-7-eoyl-[acyl-carrier protein] <-> trans-3-cis-7-myristoleoyl-[acyl-carrier protein] + H2O  (cytosol)
   Genes: CCY44762.1

127. Cystathionine L-homocysteine-lyase (deaminating) (rxn00950_c0), EC 4.4.1.8
   Cystathionine + H2O -> NH3 + Pyruvate + Homocysteine  (cytosol)
   Genes: CCY42657.1 or CCY42630.1 or CCY41324.1 or CCY41452.1 or CCY44131.1 or CCY41417.1 or CCY44206.1 or CCY42524.1 or CCY41419.1

128. 4-amino-2-methyl-5-phosphomethylpyrimidine synthetase (rxn08131_c0)
   H2O + NAD + AIR <-> NADH + 2 Formate + 4 H+ + 4-Amino-5-phosphomethyl-2-methylpyrimidine  (cytosol)
   Genes: CCY43228.1

129. isoheptadecanoyl-phosphatidate cytidylyltransferase (rxn10220_c0), EC 2.7.7.41
   1,2-diisoheptadecanoyl-sn-glycerol 3-phosphate + CTP -> PPi + H+ + CDP-1,2-diisoheptadecanoylglycerol  (cytosol)
   Genes: CCY44606.1

130. 2-Methylpropanoyl-CoA:oxygen 2,3-oxidoreductase (rxn01923_c0), EC 1.3.99.2
   2 Isobutyryl-CoA + O2 -> 2 H2O + 2 Methacrylyl-CoA  (cytosol)
   Genes: CCY40489.1

131. polyphosphate kinase (rxn00104_c0), EC 2.7.4.1
   ATP + PPi + H+ <-> ADP + Triphosphate  (cytosol)
   Genes: CCY41652.1

132. adenylate kinase (Inorganic triphosphate) (rxn10052_c0)
   AMP + Triphosphate <-> ADP + PPi  (cytosol)
   Genes: CCY44325.1

133. rxn42230_c0, EC 2.5.1.17
   Reduced-Flavoproteins + 2 Cbi(II) + 2 ATP <-> Oxidized-Flavoproteins + 3 H+ + 2 Triphosphate + 2 Adenosyl cobinamide  (cytosol)
   Genes: CCY43520.1

134. fatty-acid--CoA ligase (octadecenoate) (rxn09448_c0)
   octadecenoate + ATP + CoA -> Octadecenoyl-CoA + PPi + AMP  (cytosol)
   Genes: CCY43331.1 or CCY40510.1 or CCY43486.1

135. Nucleoside triphosphate pyrophosphorylase (dttp) (rxn09014_c0), EC 3.6.1.-
   H2O + TTP -> PPi + 2 H+ + dTMP  (cytosol)
   Genes: CCY40763.1

136. (S)-2-Aceto-2-hydroxybutanoate pyruvate-lyase (carboxylating) (rxn03194_c0), EC 2.2.1.6
   2-Oxobutyrate + 2-Hydroxyethyl-ThPP <-> TPP + 2-Aceto-2-hydroxybutanoate  (cytosol)
   Genes: CCY41715.1 and CCY43372.1

137. 4-(phosphonooxy)threonine:NAD oxidoreductase (rxn11663_c0), EC 1.1.1.262
   NAD + 4-(Phosphonooxy)-threonine -> 3-Amino-2-oxopropyl phosphate + NADH + CO2  (cytosol)
   Genes: CCY40924.1

138. rxn04132 (rxn04132_c0)
   5-Hydroxyisourate + H2O -> CO2 + H+ + (R)-Allantoin  (cytosol)

139. rxn04133 (rxn04133_c0)
   H2O + 5-Hydroxyisourate -> Allantoin + CO2 + H+  (cytosol)

140. RXN-13329 (rxn23589_c0)
   NH3 + Glyoxalate -> H2O + Iminoglycine  (cytosol)

141. enterobactin Fe(III) binding (spontaneous) (rxn08502_e0)
   Enterobactin + fe3 -> Fe-enterochlin  (extracellular space)

142. O-Succinylbenzoyl-CoA 1,4-dihydroxy-2-naphthoate-lyase (rxn02898_c0), EC 4.1.3.36
   Succinylbenzoyl-CoA -> CoA + 1-4-Dihydroxy-2-naphthoate  (cytosol)

143. TECA4S (rxn10197_c0)
   30 UDP-N-acetyl-D-galactosamine + H2O + 30 UDP-glucose -> 30 UDP + 30 H+ + 30 UMP + tcam  (cytosol)

144. stearoyl-UDP-glucosyltransferase (monoglucosyl) (rxn10282_c0)
   1,2-Diacyl-sn-glycerol dioctadecanoyl + UDP-glucose -> Monoglucosyl-1,2 distearoylglycerol + UDP  (cytosol)

145. stearoyl-UDP-glucosyltransferase (diglucosyl) (rxn10273_c0)
   UDP-glucose + Monoglucosyl-1,2 distearoylglycerol -> UDP + Diglucosyl-1,2 distearoylglycerol  (cytosol)

146. stearoyl-lipoteichoic acid synthesis (n=24), linked, unsubstituted (rxn10291_c0), EC 2.7.8.12
   24 CDPglycerol + Diglucosyl-1,2 distearoylglycerol -> 24 CMP + 24 H+ + Stearoyllipoteichoic acid (n=24), linked, unsubstituted  (cytosol)

147. stearoyl-lipoteichoic acid synthesis (n=24), linked, N-acetylglucosamine substituted (rxn10309_c0), EC 2.7.8.-
   24 UDP-N-acetylglucosamine + Stearoyllipoteichoic acid (n=24), linked, unsubstituted -> 24 UDP + Stearoyllipoteichoic acid (n=24), linked, N-acetyl-D-glucosamine  (cytosol)

148. stearoyl-lipoteichoic acid synthesis (n=24), linked, glucose substituted (rxn10300_c0), EC 2.4.1.52
   24 UDP-glucose + Stearoyllipoteichoic acid (n=24), linked, unsubstituted -> 24 UDP + Stearoyllipoteichoic acid (n=24), linked, glucose substituted  (cytosol)

149. diacylglycerol kinase (n-C18:0) (rxn08299_c0), EC 2.7.1.107
   ATP + 1,2-Diacyl-sn-glycerol dioctadecanoyl -> ADP + 1,2-dioctadecanoyl-sn-glycerol 3-phosphate  (cytosol)

150. CDP-diacylglycerol synthetase (n-C18:0) (rxn08311_c0), EC 2.7.7.41
   1,2-dioctadecanoyl-sn-glycerol 3-phosphate + CTP -> CDP-1,2-dioctadecanoylglycerol + PPi + H+  (cytosol)
   Genes: CCY44606.1

151. Adenosine 3',5'-bisphosphate 3'-phosphohydrolase (rxn00137_c0), EC 3.1.3.7
   H2O + Adenosine 3-5-bisphosphate -> Phosphate + AMP  (cytosol)

152. CDP-glycerol:poly(glycerophosphate) glycerophosphotransferase (rxn10192_c0), EC 2.7.8.12
   45 CDPglycerol + N-Acetyl-beta-D-mannosaminyl-1,4-N-acetyl-D- glucosaminyldiphosphoundecaprenol -> 45 CMP + 45 H+ + Prenol-45n teichoic acid  (cytosol)

153. Poly(glycerol-phosphate) alpha-glucosyltransferase (rxn10193_c0), EC 2.4.1.52
   45 UDP-glucose + Prenol-45n teichoic acid -> 45 UDP + Prenol-45n teichoic acid-glucose substituted  (cytosol)

154. BETAGALACTOSID-RXN (rxn30623_c0)
   H2O + LACT -> beta-D-Glucose + Galactose  (cytosol)

155. ALDOSE1EPIM-RXN (rxn30604_c0)
   Galactose -> alpha-D-Galactose  (cytosol)

156. 4-amino-2-methyl-5-phosphomethylpyrimidine synthetase (rxn10095_c0)
   H2O + AIR -> 2 Formate + 4 H+ + 4-Amino-5-phosphomethyl-2-methylpyrimidine  (cytosol)

157. biotin-carboxyl-carrier-protein:carbon-dioxide ligase (ADP-forming) (rxn06672_c0), EC 6.3.4.14
   H2CO3 + Holo-[carboxylase] + ATP -> Carboxybiotin-carboxyl-carrier protein + ADP + Phosphate + H+  (cytosol)
   Genes: CCY44761.1 and CCY43690.1 and CCY44763.1

158. Acetyl-CoA:carbon-dioxide ligase (ADP-forming) (rxn06673_c0), EC 6.4.1.2
   Acetyl-CoA + Carboxybiotin-carboxyl-carrier protein -> Malonyl-CoA + Holo-[carboxylase]  (cytosol)
   Genes: CCY42859.1 and (CCY42859.1 or CCY44764.1)

Genes: CCY43331.1, CCY40510.1, CCY43486.1, CCY40939.1, CCY41209.1, CCY43519.1, CCY42992.1, CCY40922.1, CCY41331.1, CCY43446.1, CCY41201.1, CCY40765.1, CCY42993.1, CCY42321.1, CCY42005.1, CCY41193.1, CCY43445.1, CCY41207.1, CCY42066.1, CCY42120.1, CCY42045.1, CCY44750.1, CCY42137.1, CCY40669.1, CCY44045.1, CCY44610.1, CCY43287.1, CCY43835.1, CCY44324.1, CCY41353.1, CCY42363.1, CCY41062.1, CCY41648.1, CCY44606.1, CCY44762.1, CCY42149.1, CCY42151.1, CCY42218.1, CCY44122.1, CCY42768.1, CCY42061.1, CCY42118.1, CCY42714.1, CCY41265.1, CCY41390.1, CCY44659.1, CCY44771.1, CCY44756.1, CCY42019.1, CCY44527.1, CCY41564.1, CCY44761.1, CCY43690.1, CCY44763.1, CCY44683.1, CCY44682.1, CCY40120.1, CCY40489.1, CCY44759.1, CCY39725.1, CCY44235.1, CCY44452.1, CCY41361.1, CCY43649.1, CCY42968.1, CCY42859.1, CCY44764.1, CCY41059.1, CCY44560.1, CCY44561.1, CCY41212.1, CCY42021.1, CCY43709.1, CCY40670.1, CCY43693.1, CCY42796.1, CCY44320.1, CCY41701.1, CCY40189.1, CCY43899.1, CCY44537.1, CCY44373.1, CCY44546.1, CCY41765.1, CCY40782.1, CCY44549.1, CCY44304.1, CCY43260.1, CCY40921.1, CCY39804.1, CCY44547.1, CCY44492.1, CCY44286.1, CCY44328.1, CCY44330.1, CCY42259.1, CCY44108.1, CCY44739.1, CCY44322.1, CCY42543.1, CCY44303.1, CCY44488.1, CCY42012.1, CCY44107.1, CCY44491.1, CCY44496.1, CCY42546.1, CCY44495.1, CCY42367.1, CCY42676.1, CCY41850.1, CCY42547.1, CCY41211.1, CCY40788.1, CCY41089.1, CCY44493.1, CCY42544.1, CCY44658.1, CCY44327.1, CCY41007.1, CCY44494.1, CCY40725.1, CCY41043.1, CCY44489.1, CCY42316.1, CCY42001.1, CCY44486.1, CCY42077.1, CCY44548.1, CCY44331.1, CCY43335.1, CCY40923.1, CCY40380.1, CCY43982.1, CCY44329.1, CCY44319.1, CCY44321.1, CCY43984.1, CCY44459.1, CCY41069.1, CCY40373.1, CCY44490.1, CCY42298.1, CCY44487.1, CCY44288.1, CCY41652.1, CCY44420.1, CCY42976.1, CCY39555.1, CCY40841.1, CCY40792.1, CCY42231.1, CCY42227.1, CCY43850.1, CCY41077.1, CCY41746.1, CCY43974.1, CCY43975.1, CCY43976.1, CCY41747.1, CCY43973.1, CCY41310.1, CCY41312.1, CCY40969.1, CCY44760.1, CCY43602.1, CCY44349.1, CCY44348.1, CCY43322.1, CCY43515.1, CCY41374.1, CCY41376.1, CCY44325.1, CCY42657.1, CCY42630.1, CCY41324.1, CCY41452.1, CCY44131.1, CCY41417.1, CCY44206.1, CCY42524.1, CCY41419.1, CCY43228.1, CCY43852.1, CCY40763.1, CCY41715.1, CCY43372.1, CCY41387.1, CCY41945.1, CCY40924.1, CCY43520.1